rhtoGEM (SysBioChalmers/workshops): Meiosis - yeast
Organism: Rhodotorula toruloides
5 reactions and 10 genes.

reaction | equation | compartment | EC | gene rule | PMID
r_0147: adenylate cyclase | ATP -> 3',5'-cyclic AMP + diphosphate | cytoplasm | 4.6.1.1 | RHTO_06310 | -
r_1134: D-fructose transport | D-fructose [extracellular] + H+ [extracellular] -> D-fructose [cytoplasm] + H+ [cytoplasm] | several | - | RHTO_00630 or RHTO_04057 or RHTO_04266 or RHTO_06016 or RHTO_06080 | -
r_1135: D-galactose transport | D-galactose [extracellular] + H+ [extracellular] -> D-galactose [cytoplasm] + H+ [cytoplasm] | several | - | RHTO_00630 or RHTO_03685 or RHTO_04057 or RHTO_06016 or RHTO_06080 | -
r_1139: D-mannose transport | D-mannose [extracellular] + H+ [extracellular] -> D-mannose [cytoplasm] + H+ [cytoplasm] | several | - | RHTO_00630 or RHTO_04057 or RHTO_04266 or RHTO_06016 or RHTO_06080 | -
r_1166: glucose transport | D-glucose [extracellular] -> D-glucose [cytoplasm] | several | - | RHTO_06080 or RHTO_01923 or RHTO_04266 or RHTO_00984 or RHTO_06016 or RHTO_03685 or RHTO_05157 | -